One subsystem of AGORA2 Lachnoclostridium nov ERR2230115, a genome-scale metabolic model of Lachnoclostridium nov ERR2230115, version 2.01: 4 reactions and 4 genes.
Reactions are grouped by the subsystem they have in other AGORA2 strains.

- Acetoacetate + ATP + CoA → Acetoacetyl-CoA + AMP + Diphosphate in the cytoplasm. Acetoacetyl Coenzyme A:Acetate Coa-Transferase (EC 6.2.1.16), encoded by unknown gene and ERR2230115.contigs.RAST.CDS.1168.
- 2-Oxobutanoate + CoA → Formate + Propanoyl-CoA in the cytoplasm. 2-Oxobutanoate formate lyase (EC 2.3.1.54), encoded by ERR2230115.contigs.RAST.CDS.631.
- phosphate + Propanoyl-CoA → CoA + Propanoyl phosphate in the cytoplasm. Phosphate acetyltransferase (EC 2.3.1.8), encoded by ERR2230115.contigs.RAST.CDS.1981.
- ADP + Propanoyl phosphate ⇌ ATP + Propionate in the cytoplasm. Propionate kinase (EC 2.7.2.1), encoded by ERR2230115.contigs.RAST.CDS.1980.

Subsystem: Propanoate metabolism